One subsystem of bin38.mdl (vicru93/Community-scale-metabolic-modelling-in-AD), a genome-scale metabolic model of an organism or community that the file does not name: 3 reactions and 8 genes.
The model file names no subsystems; reactions are grouped by the subsystem or pathway that their identifiers have in BiGG, VMH, KEGG or MetaCyc, so a group may be only a fragment of its pathway.

- L-Aspartate + H+ => CO2 + beta-Alanine in the cytosol. L-aspartate 1-carboxy-lyase (beta-alanine-forming) (EC 4.1.1.15, 4.1.1.11), encoded by bin38.fa_assembly.RAST.CDS.420 and bin38.fa_assembly.RAST.CDS.420_mRNA.
- NADH + 2 H+ + beta-Alanine <=> H2O + NAD + 3-Aminopropanal in the cytosol. 3-aminopropanal:NAD+ oxidoreductase (EC 1.2.1.3, 1.2.1.5, 1.2.1.-, 1.2.1.19), encoded by bin38.fa_assembly.RAST.CDS.1897_mRNA and bin38.fa_assembly.RAST.CDS.1897 and bin38.fa_assembly.RAST.CDS.462_mRNA and bin38.fa_assembly.RAST.CDS.462.
- ATP + beta-Alanine + Pantoate => PPi + AMP + 2 H+ + PAN in the cytosol. (R)-Pantoate:beta-alanine ligase (AMP-forming) (EC 6.3.2.1), encoded by bin38.fa_assembly.RAST.CDS.2005_mRNA and bin38.fa_assembly.RAST.CDS.2005.

Genes: bin38.fa_assembly.RAST.CDS.420, bin38.fa_assembly.RAST.CDS.420_mRNA, bin38.fa_assembly.RAST.CDS.1897_mRNA, bin38.fa_assembly.RAST.CDS.1897, bin38.fa_assembly.RAST.CDS.462_mRNA, bin38.fa_assembly.RAST.CDS.462, bin38.fa_assembly.RAST.CDS.2005_mRNA, bin38.fa_assembly.RAST.CDS.2005

Subsystem: beta-Alanine metabolism